Vitamin A metabolism in Helicobacter pylori GAM260ASi
Subsystem of AGORA2 Helicobacter pylori GAM260ASi, a genome-scale metabolic model of Helicobacter pylori GAM260ASi, version 2.01. It holds 4 reactions and 5 genes.
Reactions are grouped by the subsystem they have in other AGORA2 strains.

- NAD+ + All-trans-Retinol <-> H+ + NADH + All-trans-Retinal in the cytoplasm. Retinol Dehydrogenase (All-Trans) (EC 1.1.1.1, 1.1.1.105), encoded by HMPREF1416_RS07315 or HMPREF1416_RS06935.
- All-trans-Retinol <-> 11-cis-retinol in the cytoplasm. Retinol Isomerase (11-Cis) (EC 5.2.1.7), encoded by WP_001952863.1.
- Palmitoyl-CoA (n-C16:0CoA) + 11-cis-retinol <-> 11-Cis-Retinyl-Palmitate + CoA in the cytoplasm. Long-Chain-Alcohol O-Fatty-Acyltransferase (EC 2.3.1.75, 2.3.1.76, 2.3.1.135), encoded by HMPREF1416_RS07640 or WP_025448813.1.
- Acyl coenzyme A + All-trans-Retinol <-> Retinyl Ester + CoA + H+ in the cytoplasm. Acyl-CoA:retinol O-acyltransferase, encoded by WP_025448813.1 or HMPREF1416_RS07640.